Metabolic pathways - Musicola paradisiaca (part 1 of 9)
KEGG pathway dda01100
Organism: Musicola paradisiaca (Prokaryotes > Bacteria > Enterobacteria > Musicola)
Genes are placed on KEGG's reference pathway by orthology. The organism may not use every step.
Class: Pathway map

Fatty acid biosynthesis, elongation (module M00083, complete in this genome):
Step 1: Acetyl-[acyl-carrier protein] + Malonyl-[acyl-carrier protein] <=> Acetoacetyl-[acp]. Acetyl-[acyl-carrier protein] + Malonyl-[acyl-carrier protein] <=> Acetoacetyl-[acp] + CO2 + Acyl-carrier protein (R04355, EC 2.3.1.179, 2.3.1.41). Catalysed by 3-oxoacyl-[acyl-carrier-protein] synthase I: Dd703_2585; 3-oxoacyl-[acyl-carrier-protein] synthase II: Dd703_1589.
Step 2: Acetoacetyl-[acp] <=> (3R)-3-Hydroxybutanoyl-[acyl-carrier protein]. (3R)-3-Hydroxybutanoyl-[acyl-carrier protein] + NADP+ <=> Acetoacetyl-[acp] + NADPH + H+ (R04533, EC 1.1.1.100). Catalysed by 3-oxoacyl-[acyl-carrier protein] reductase: Dd703_0684, Dd703_1587, Dd703_1811.
Step 3: (3R)-3-Hydroxybutanoyl-[acyl-carrier protein] <=> But-2-enoyl-[acyl-carrier protein]. (3R)-3-Hydroxybutanoyl-[acyl-carrier protein] <=> But-2-enoyl-[acyl-carrier protein] + H2O (R04428, EC 4.2.1.59). Catalysed by 3-hydroxyacyl-[acyl-carrier protein] dehydratase / trans-2-decenoyl-[acyl-carrier protein] isomerase: Dd703_1563; 3-hydroxyacyl-[acyl-carrier-protein] dehydratase: Dd703_2969.
Step 4: But-2-enoyl-[acyl-carrier protein] <=> Butyryl-[acp]. Butyryl-[acp] + NAD+ <=> But-2-enoyl-[acyl-carrier protein] + NADH + H+ (R04429, EC 1.3.1.9). Catalysed by enoyl-[acyl-carrier protein] reductase I: Dd703_1713. Alternatively: Butyryl-[acp] + NADP+ <=> But-2-enoyl-[acyl-carrier protein] + NADPH + H+ (R04430, EC 1.3.1.10). Catalysed by enoyl-[acyl-carrier protein] reductase I: Dd703_1713.
Step 5: Butyryl-[acp] + Malonyl-[acyl-carrier protein] <=> 3-Oxohexanoyl-[acp]. Butyryl-[acp] + Malonyl-[acyl-carrier protein] <=> 3-Oxohexanoyl-[acp] + CO2 + Acyl-carrier protein (R04952, EC 2.3.1.179, 2.3.1.41). Catalysed by 3-oxoacyl-[acyl-carrier-protein] synthase I: Dd703_2585; 3-oxoacyl-[acyl-carrier-protein] synthase II: Dd703_1589.
Step 6: 3-Oxohexanoyl-[acp] <=> (3R)-3-Hydroxyhexanoyl-[acyl-carrier protein]. (3R)-3-Hydroxyhexanoyl-[acyl-carrier protein] + NADP+ <=> 3-Oxohexanoyl-[acp] + NADPH + H+ (R04953, EC 1.1.1.100). Catalysed by 3-oxoacyl-[acyl-carrier protein] reductase: Dd703_0684, Dd703_1587, Dd703_1811.
Step 7: (3R)-3-Hydroxyhexanoyl-[acyl-carrier protein] <=> trans-Hex-2-enoyl-[acp]. (3R)-3-Hydroxyhexanoyl-[acyl-carrier protein] <=> trans-Hex-2-enoyl-[acp] + H2O (R04954, EC 4.2.1.59). Catalysed by 3-hydroxyacyl-[acyl-carrier protein] dehydratase / trans-2-decenoyl-[acyl-carrier protein] isomerase: Dd703_1563; 3-hydroxyacyl-[acyl-carrier-protein] dehydratase: Dd703_2969.
Step 8: trans-Hex-2-enoyl-[acp] <=> Hexanoyl-[acp]. Hexanoyl-[acp] + NAD+ <=> trans-Hex-2-enoyl-[acp] + NADH + H+ (R04955, EC 1.3.1.9). Catalysed by enoyl-[acyl-carrier protein] reductase I: Dd703_1713. Alternatively: Hexanoyl-[acp] + NADP+ <=> trans-Hex-2-enoyl-[acp] + NADPH + H+ (R04956, EC 1.3.1.10). Catalysed by enoyl-[acyl-carrier protein] reductase I: Dd703_1713.
Step 9: Hexanoyl-[acp] + Malonyl-[acyl-carrier protein] <=> 3-Oxooctanoyl-[acp]. Hexanoyl-[acp] + Malonyl-[acyl-carrier protein] <=> 3-Oxooctanoyl-[acp] + CO2 + Acyl-carrier protein (R04957, EC 2.3.1.179, 2.3.1.41). Catalysed by 3-oxoacyl-[acyl-carrier-protein] synthase I: Dd703_2585; 3-oxoacyl-[acyl-carrier-protein] synthase II: Dd703_1589.
Step 10: 3-Oxooctanoyl-[acp] <=> (3R)-3-Hydroxyoctanoyl-[acyl-carrier protein]. (3R)-3-Hydroxyoctanoyl-[acyl-carrier protein] + NADP+ <=> 3-Oxooctanoyl-[acp] + NADPH + H+ (R04536, EC 1.1.1.100). Catalysed by 3-oxoacyl-[acyl-carrier protein] reductase: Dd703_0684, Dd703_1587, Dd703_1811.
Step 11: (3R)-3-Hydroxyoctanoyl-[acyl-carrier protein] <=> trans-Oct-2-enoyl-[acp]. (3R)-3-Hydroxyoctanoyl-[acyl-carrier protein] <=> trans-Oct-2-enoyl-[acp] + H2O (R04537, EC 4.2.1.59). Catalysed by 3-hydroxyacyl-[acyl-carrier protein] dehydratase / trans-2-decenoyl-[acyl-carrier protein] isomerase: Dd703_1563; 3-hydroxyacyl-[acyl-carrier-protein] dehydratase: Dd703_2969.
Step 12: trans-Oct-2-enoyl-[acp] <=> Octanoyl-[acp]. Octanoyl-[acp] + NAD+ <=> trans-Oct-2-enoyl-[acp] + NADH + H+ (R04958, EC 1.3.1.9). Catalysed by enoyl-[acyl-carrier protein] reductase I: Dd703_1713. Alternatively: Octanoyl-[acp] + NADP+ <=> trans-Oct-2-enoyl-[acp] + NADPH + H+ (R04959, EC 1.3.1.10). Catalysed by enoyl-[acyl-carrier protein] reductase I: Dd703_1713.
Step 13: Octanoyl-[acp] + Malonyl-[acyl-carrier protein] <=> 3-Oxodecanoyl-[acp]. Octanoyl-[acp] + Malonyl-[acyl-carrier protein] <=> 3-Oxodecanoyl-[acp] + CO2 + Acyl-carrier protein (R04960, EC 2.3.1.179, 2.3.1.41). Catalysed by 3-oxoacyl-[acyl-carrier-protein] synthase I: Dd703_2585; 3-oxoacyl-[acyl-carrier-protein] synthase II: Dd703_1589.
Step 14: 3-Oxodecanoyl-[acp] <=> (3R)-3-Hydroxydecanoyl-[acyl-carrier protein]. (3R)-3-Hydroxydecanoyl-[acyl-carrier protein] + NADP+ <=> 3-Oxodecanoyl-[acp] + NADPH (R04534, EC 1.1.1.100). Catalysed by 3-oxoacyl-[acyl-carrier protein] reductase: Dd703_0684, Dd703_1587, Dd703_1811.
Step 15: (3R)-3-Hydroxydecanoyl-[acyl-carrier protein] <=> trans-Dec-2-enoyl-[acp]. (3R)-3-Hydroxydecanoyl-[acyl-carrier protein] <=> trans-Dec-2-enoyl-[acp] + H2O (R04535, EC 4.2.1.59). Catalysed by 3-hydroxyacyl-[acyl-carrier protein] dehydratase / trans-2-decenoyl-[acyl-carrier protein] isomerase: Dd703_1563; 3-hydroxyacyl-[acyl-carrier-protein] dehydratase: Dd703_2969.
Step 16: trans-Dec-2-enoyl-[acp] <=> Decanoyl-[acp]. Decanoyl-[acp] + NAD+ <=> trans-Dec-2-enoyl-[acp] + NADH + H+ (R04961, EC 1.3.1.9). Catalysed by enoyl-[acyl-carrier protein] reductase I: Dd703_1713. Alternatively: Decanoyl-[acp] + NADP+ <=> trans-Dec-2-enoyl-[acp] + NADPH + H+ (R04962, EC 1.3.1.10). Catalysed by enoyl-[acyl-carrier protein] reductase I: Dd703_1713.
Step 17: Decanoyl-[acp] + Malonyl-[acyl-carrier protein] <=> 3-Oxododecanoyl-[acp]. Decanoyl-[acp] + Malonyl-[acyl-carrier protein] <=> 3-Oxododecanoyl-[acp] + CO2 + Acyl-carrier protein (R04963, EC 2.3.1.179, 2.3.1.41). Catalysed by 3-oxoacyl-[acyl-carrier-protein] synthase I: Dd703_2585; 3-oxoacyl-[acyl-carrier-protein] synthase II: Dd703_1589.
Step 18: 3-Oxododecanoyl-[acp] <=> (3R)-3-Hydroxydodecanoyl-[acyl-carrier protein]. (3R)-3-Hydroxydodecanoyl-[acyl-carrier protein] + NADP+ <=> 3-Oxododecanoyl-[acp] + NADPH + H+ (R04964, EC 1.1.1.100). Catalysed by 3-oxoacyl-[acyl-carrier protein] reductase: Dd703_0684, Dd703_1587, Dd703_1811.
Step 19: (3R)-3-Hydroxydodecanoyl-[acyl-carrier protein] <=> trans-Dodec-2-enoyl-[acp]. (3R)-3-Hydroxydodecanoyl-[acyl-carrier protein] <=> trans-Dodec-2-enoyl-[acp] + H2O (R04965, EC 4.2.1.59). Catalysed by 3-hydroxyacyl-[acyl-carrier protein] dehydratase / trans-2-decenoyl-[acyl-carrier protein] isomerase: Dd703_1563; 3-hydroxyacyl-[acyl-carrier-protein] dehydratase: Dd703_2969.
Step 20: trans-Dodec-2-enoyl-[acp] <=> Dodecanoyl-[acyl-carrier protein]. Dodecanoyl-[acyl-carrier protein] + NAD+ <=> trans-Dodec-2-enoyl-[acp] + NADH + H+ (R04724, EC 1.3.1.9). Catalysed by enoyl-[acyl-carrier protein] reductase I: Dd703_1713. Alternatively: Dodecanoyl-[acyl-carrier protein] + NADP+ <=> trans-Dodec-2-enoyl-[acp] + NADPH + H+ (R04725, EC 1.3.1.10). Catalysed by enoyl-[acyl-carrier protein] reductase I: Dd703_1713.
Step 21: Dodecanoyl-[acyl-carrier protein] + Malonyl-[acyl-carrier protein] <=> 3-Oxotetradecanoyl-[acp]. Dodecanoyl-[acyl-carrier protein] + Malonyl-[acyl-carrier protein] <=> 3-Oxotetradecanoyl-[acp] + CO2 + Acyl-carrier protein (R04726, EC 2.3.1.179, 2.3.1.41). Catalysed by 3-oxoacyl-[acyl-carrier-protein] synthase I: Dd703_2585; 3-oxoacyl-[acyl-carrier-protein] synthase II: Dd703_1589.
Step 22: 3-Oxotetradecanoyl-[acp] <=> (3R)-3-Hydroxytetradecanoyl-[acyl-carrier protein]. (3R)-3-Hydroxytetradecanoyl-[acyl-carrier protein] + NADP+ <=> 3-Oxotetradecanoyl-[acp] + NADPH + H+ (R04566, EC 1.1.1.100). Catalysed by 3-oxoacyl-[acyl-carrier protein] reductase: Dd703_0684, Dd703_1587, Dd703_1811.
Step 23: (3R)-3-Hydroxytetradecanoyl-[acyl-carrier protein] <=> trans-Tetradec-2-enoyl-[acp]. (3R)-3-Hydroxytetradecanoyl-[acyl-carrier protein] <=> trans-Tetradec-2-enoyl-[acp] + H2O (R04568, EC 4.2.1.59). Catalysed by 3-hydroxyacyl-[acyl-carrier protein] dehydratase / trans-2-decenoyl-[acyl-carrier protein] isomerase: Dd703_1563; 3-hydroxyacyl-[acyl-carrier-protein] dehydratase: Dd703_2969.
Step 24: trans-Tetradec-2-enoyl-[acp] <=> Tetradecanoyl-[acp]. Tetradecanoyl-[acp] + NAD+ <=> trans-Tetradec-2-enoyl-[acp] + NADH + H+ (R04966, EC 1.3.1.9). Catalysed by enoyl-[acyl-carrier protein] reductase I: Dd703_1713. Alternatively: Tetradecanoyl-[acp] + NADP+ <=> trans-Tetradec-2-enoyl-[acp] + NADPH + H+ (R04967, EC 1.3.1.10). Catalysed by enoyl-[acyl-carrier protein] reductase I: Dd703_1713.
Step 25: Tetradecanoyl-[acp] + Malonyl-[acyl-carrier protein] <=> 3-Oxohexadecanoyl-[acp]. Tetradecanoyl-[acp] + Malonyl-[acyl-carrier protein] <=> 3-Oxohexadecanoyl-[acp] + CO2 + Acyl-carrier protein (R04968, EC 2.3.1.179, 2.3.1.41). Catalysed by 3-oxoacyl-[acyl-carrier-protein] synthase I: Dd703_2585; 3-oxoacyl-[acyl-carrier-protein] synthase II: Dd703_1589.
Step 26: 3-Oxohexadecanoyl-[acp] <=> (3R)-3-Hydroxypalmitoyl-[acyl-carrier protein]. (3R)-3-Hydroxypalmitoyl-[acyl-carrier protein] + NADP+ <=> 3-Oxohexadecanoyl-[acp] + NADPH + H+ (R04543, EC 1.1.1.100). Catalysed by 3-oxoacyl-[acyl-carrier protein] reductase: Dd703_0684, Dd703_1587, Dd703_1811.
Step 27: (3R)-3-Hydroxypalmitoyl-[acyl-carrier protein] <=> trans-Hexadec-2-enoyl-[acp]. (3R)-3-Hydroxypalmitoyl-[acyl-carrier protein] <=> trans-Hexadec-2-enoyl-[acp] + H2O (R04544, EC 4.2.1.59). Catalysed by 3-hydroxyacyl-[acyl-carrier protein] dehydratase / trans-2-decenoyl-[acyl-carrier protein] isomerase: Dd703_1563; 3-hydroxyacyl-[acyl-carrier-protein] dehydratase: Dd703_2969.
Step 28: trans-Hexadec-2-enoyl-[acp] <=> Hexadecanoyl-[acp]. Hexadecanoyl-[acp] + NAD+ <=> trans-Hexadec-2-enoyl-[acp] + NADH + H+ (R04969, EC 1.3.1.9). Catalysed by enoyl-[acyl-carrier protein] reductase I: Dd703_1713. Alternatively: Hexadecanoyl-[acp] + NADP+ <=> trans-Hexadec-2-enoyl-[acp] + NADPH + H+ (R04970, EC 1.3.1.10). Catalysed by enoyl-[acyl-carrier protein] reductase I: Dd703_1713.

beta-Oxidation (module M00087, complete in this genome):
Step 1: Palmitoyl-CoA <=> trans-Hexadec-2-enoyl-CoA. Palmitoyl-CoA + FAD <=> trans-Hexadec-2-enoyl-CoA + FADH2 (R01279, EC 1.3.8.7, 1.3.99.-). Catalysed by acyl-CoA dehydrogenase: Dd703_0103, Dd703_3095; acyl-CoA dehydrogenase: Dd703_0923.
Step 2: trans-Hexadec-2-enoyl-CoA <=> (S)-3-Hydroxyhexadecanoyl-CoA. (S)-3-Hydroxyhexadecanoyl-CoA <=> trans-Hexadec-2-enoyl-CoA + H2O (R04738, EC 4.2.1.17). Catalysed by 3-hydroxyacyl-CoA dehydrogenase / enoyl-CoA hydratase / 3-hydroxybutyryl-CoA epimerase: Dd703_2597; 3-hydroxyacyl-CoA dehydrogenase / enoyl-CoA hydratase / 3-hydroxybutyryl-CoA epimerase / enoyl-CoA isomerase: Dd703_3747.
Step 3: (S)-3-Hydroxyhexadecanoyl-CoA <=> 3-Oxopalmitoyl-CoA. (S)-3-Hydroxyhexadecanoyl-CoA + NAD+ <=> 3-Oxopalmitoyl-CoA + NADH + H+ (R04737, EC 1.1.1.35). Catalysed by 3-hydroxyacyl-CoA dehydrogenase / enoyl-CoA hydratase / 3-hydroxybutyryl-CoA epimerase: Dd703_2597; 3-hydroxyacyl-CoA dehydrogenase / enoyl-CoA hydratase / 3-hydroxybutyryl-CoA epimerase / enoyl-CoA isomerase: Dd703_3747.
Step 4: 3-Oxopalmitoyl-CoA <=> Tetradecanoyl-CoA + Acetyl-CoA. Tetradecanoyl-CoA + Acetyl-CoA <=> CoA + 3-Oxopalmitoyl-CoA (R03991, EC 2.3.1.16). Catalysed by acetyl-CoA acyltransferase: Dd703_2598, Dd703_3748.
Step 5: Tetradecanoyl-CoA <=> trans-Tetradec-2-enoyl-CoA. Tetradecanoyl-CoA + FAD <=> trans-Tetradec-2-enoyl-CoA + FADH2 (R03990, EC 1.3.8.7, 1.3.99.-). Catalysed by acyl-CoA dehydrogenase: Dd703_0103, Dd703_3095; acyl-CoA dehydrogenase: Dd703_0923.
Step 6: trans-Tetradec-2-enoyl-CoA <=> (S)-3-Hydroxytetradecanoyl-CoA. (S)-3-Hydroxytetradecanoyl-CoA <=> trans-Tetradec-2-enoyl-CoA + H2O (R04740, EC 4.2.1.17). Catalysed by 3-hydroxyacyl-CoA dehydrogenase / enoyl-CoA hydratase / 3-hydroxybutyryl-CoA epimerase: Dd703_2597; 3-hydroxyacyl-CoA dehydrogenase / enoyl-CoA hydratase / 3-hydroxybutyryl-CoA epimerase / enoyl-CoA isomerase: Dd703_3747.
Step 7: (S)-3-Hydroxytetradecanoyl-CoA <=> 3-Oxotetradecanoyl-CoA. (S)-3-Hydroxytetradecanoyl-CoA + NAD+ <=> 3-Oxotetradecanoyl-CoA + NADH (R04739, EC 1.1.1.35). Catalysed by 3-hydroxyacyl-CoA dehydrogenase / enoyl-CoA hydratase / 3-hydroxybutyryl-CoA epimerase: Dd703_2597; 3-hydroxyacyl-CoA dehydrogenase / enoyl-CoA hydratase / 3-hydroxybutyryl-CoA epimerase / enoyl-CoA isomerase: Dd703_3747.
Step 8: 3-Oxotetradecanoyl-CoA <=> Lauroyl-CoA + Acetyl-CoA. Lauroyl-CoA + Acetyl-CoA <=> CoA + 3-Oxotetradecanoyl-CoA (R03858, EC 2.3.1.16). Catalysed by acetyl-CoA acyltransferase: Dd703_2598, Dd703_3748.
Step 9: Lauroyl-CoA <=> 2-trans-Dodecenoyl-CoA. Lauroyl-CoA + FAD <=> 2-trans-Dodecenoyl-CoA + FADH2 (R03857, EC 1.3.8.7, 1.3.99.-). Catalysed by acyl-CoA dehydrogenase: Dd703_0103, Dd703_3095; acyl-CoA dehydrogenase: Dd703_0923.
Step 10: 2-trans-Dodecenoyl-CoA <=> (S)-3-Hydroxydodecanoyl-CoA. (S)-3-Hydroxydodecanoyl-CoA <=> 2-trans-Dodecenoyl-CoA + H2O (R04170, EC 4.2.1.17). Catalysed by 3-hydroxyacyl-CoA dehydrogenase / enoyl-CoA hydratase / 3-hydroxybutyryl-CoA epimerase: Dd703_2597; 3-hydroxyacyl-CoA dehydrogenase / enoyl-CoA hydratase / 3-hydroxybutyryl-CoA epimerase / enoyl-CoA isomerase: Dd703_3747.
Step 11: (S)-3-Hydroxydodecanoyl-CoA <=> 3-Oxododecanoyl-CoA. (S)-3-Hydroxydodecanoyl-CoA + NAD+ <=> 3-Oxododecanoyl-CoA + NADH + H+ (R04741, EC 1.1.1.35). Catalysed by 3-hydroxyacyl-CoA dehydrogenase / enoyl-CoA hydratase / 3-hydroxybutyryl-CoA epimerase: Dd703_2597; 3-hydroxyacyl-CoA dehydrogenase / enoyl-CoA hydratase / 3-hydroxybutyryl-CoA epimerase / enoyl-CoA isomerase: Dd703_3747.
Step 12: 3-Oxododecanoyl-CoA <=> Decanoyl-CoA + Acetyl-CoA. Decanoyl-CoA + Acetyl-CoA <=> CoA + 3-Oxododecanoyl-CoA (R04742, EC 2.3.1.16). Catalysed by acetyl-CoA acyltransferase: Dd703_2598, Dd703_3748.
Step 13: Decanoyl-CoA <=> trans-Dec-2-enoyl-CoA. Decanoyl-CoA + FAD <=> trans-Dec-2-enoyl-CoA + FADH2 (R04754, EC 1.3.8.7, 1.3.99.-). Catalysed by acyl-CoA dehydrogenase: Dd703_0103, Dd703_3095; acyl-CoA dehydrogenase: Dd703_0923.
Step 14: trans-Dec-2-enoyl-CoA <=> (S)-Hydroxydecanoyl-CoA. (S)-Hydroxydecanoyl-CoA <=> trans-Dec-2-enoyl-CoA + H2O (R04744, EC 4.2.1.17). Catalysed by 3-hydroxyacyl-CoA dehydrogenase / enoyl-CoA hydratase / 3-hydroxybutyryl-CoA epimerase: Dd703_2597; 3-hydroxyacyl-CoA dehydrogenase / enoyl-CoA hydratase / 3-hydroxybutyryl-CoA epimerase / enoyl-CoA isomerase: Dd703_3747.
Step 15: (S)-Hydroxydecanoyl-CoA <=> 3-Oxodecanoyl-CoA. Reaction R04743. No gene is listed for this step.
Step 16: 3-Oxodecanoyl-CoA <=> Octanoyl-CoA + Acetyl-CoA. Octanoyl-CoA + Acetyl-CoA <=> CoA + 3-Oxodecanoyl-CoA (R03778, EC 2.3.1.16). Catalysed by acetyl-CoA acyltransferase: Dd703_2598, Dd703_3748.
Step 17: Octanoyl-CoA <=> trans-Oct-2-enoyl-CoA. Octanoyl-CoA + FAD <=> trans-Oct-2-enoyl-CoA + FADH2 (R03777, EC 1.3.8.7, 1.3.99.-). Catalysed by acyl-CoA dehydrogenase: Dd703_0103, Dd703_3095; acyl-CoA dehydrogenase: Dd703_0923.
Step 18: trans-Oct-2-enoyl-CoA <=> (S)-3-Hydroxyoctanoyl-CoA. (S)-3-Hydroxyoctanoyl-CoA <=> trans-Oct-2-enoyl-CoA + H2O (R04746, EC 4.2.1.17). Catalysed by 3-hydroxyacyl-CoA dehydrogenase / enoyl-CoA hydratase / 3-hydroxybutyryl-CoA epimerase: Dd703_2597; 3-hydroxyacyl-CoA dehydrogenase / enoyl-CoA hydratase / 3-hydroxybutyryl-CoA epimerase / enoyl-CoA isomerase: Dd703_3747.
Step 19: (S)-3-Hydroxyoctanoyl-CoA <=> 3-Oxooctanoyl-CoA. (S)-3-Hydroxyoctanoyl-CoA + NAD+ <=> 3-Oxooctanoyl-CoA + NADH + H+ (R04745, EC 1.1.1.35). Catalysed by 3-hydroxyacyl-CoA dehydrogenase / enoyl-CoA hydratase / 3-hydroxybutyryl-CoA epimerase: Dd703_2597; 3-hydroxyacyl-CoA dehydrogenase / enoyl-CoA hydratase / 3-hydroxybutyryl-CoA epimerase / enoyl-CoA isomerase: Dd703_3747.
Step 20: 3-Oxooctanoyl-CoA <=> Hexanoyl-CoA + Acetyl-CoA. Hexanoyl-CoA + Acetyl-CoA <=> CoA + 3-Oxooctanoyl-CoA (R04747, EC 2.3.1.16). Catalysed by acetyl-CoA acyltransferase: Dd703_2598, Dd703_3748.
Step 21: Hexanoyl-CoA <=> trans-Hex-2-enoyl-CoA. Hexanoyl-CoA + FAD <=> trans-Hex-2-enoyl-CoA + FADH2 (R04751, EC 1.3.8.7, 1.3.99.-). Catalysed by acyl-CoA dehydrogenase: Dd703_0103, Dd703_3095; acyl-CoA dehydrogenase: Dd703_0923.
Step 22: trans-Hex-2-enoyl-CoA <=> (S)-Hydroxyhexanoyl-CoA. (S)-Hydroxyhexanoyl-CoA <=> trans-Hex-2-enoyl-CoA + H2O (R04749, EC 4.2.1.17). Catalysed by 3-hydroxyacyl-CoA dehydrogenase / enoyl-CoA hydratase / 3-hydroxybutyryl-CoA epimerase: Dd703_2597; 3-hydroxyacyl-CoA dehydrogenase / enoyl-CoA hydratase / 3-hydroxybutyryl-CoA epimerase / enoyl-CoA isomerase: Dd703_3747.
Step 23: (S)-Hydroxyhexanoyl-CoA <=> 3-Oxohexanoyl-CoA. (S)-Hydroxyhexanoyl-CoA + NAD+ <=> 3-Oxohexanoyl-CoA + NADH + H+ (R04748, EC 1.1.1.35). Catalysed by 3-hydroxyacyl-CoA dehydrogenase / enoyl-CoA hydratase / 3-hydroxybutyryl-CoA epimerase: Dd703_2597; 3-hydroxyacyl-CoA dehydrogenase / enoyl-CoA hydratase / 3-hydroxybutyryl-CoA epimerase / enoyl-CoA isomerase: Dd703_3747.
Step 24: 3-Oxohexanoyl-CoA <=> Butanoyl-CoA + Acetyl-CoA. Acetyl-CoA + Butanoyl-CoA <=> CoA + 3-Oxohexanoyl-CoA (R01177, EC 2.3.1.16, 2.3.1.9). Catalysed by acetyl-CoA C-acetyltransferase: Dd703_1373, Dd703_1378; acetyl-CoA acyltransferase: Dd703_2598, Dd703_3748.
Step 25: Butanoyl-CoA <=> Crotonoyl-CoA. Butanoyl-CoA + FAD <=> FADH2 + Crotonoyl-CoA (R01175, EC 1.3.8.7, 1.3.99.-). Catalysed by acyl-CoA dehydrogenase: Dd703_0103, Dd703_3095; acyl-CoA dehydrogenase: Dd703_0923.
Step 26: Crotonoyl-CoA <=> (S)-3-Hydroxybutanoyl-CoA. (S)-3-Hydroxybutanoyl-CoA <=> Crotonoyl-CoA + H2O (R03026, EC 4.2.1.17). Catalysed by 3-hydroxyacyl-CoA dehydrogenase / enoyl-CoA hydratase / 3-hydroxybutyryl-CoA epimerase: Dd703_2597; 3-hydroxyacyl-CoA dehydrogenase / enoyl-CoA hydratase / 3-hydroxybutyryl-CoA epimerase / enoyl-CoA isomerase: Dd703_3747.
Step 27: (S)-3-Hydroxybutanoyl-CoA <=> Acetoacetyl-CoA. (S)-3-Hydroxybutanoyl-CoA + NAD+ <=> Acetoacetyl-CoA + NADH + H+ (R01975, EC 1.1.1.35). Catalysed by 3-hydroxyacyl-CoA dehydrogenase / enoyl-CoA hydratase / 3-hydroxybutyryl-CoA epimerase: Dd703_2597; 3-hydroxyacyl-CoA dehydrogenase / enoyl-CoA hydratase / 3-hydroxybutyryl-CoA epimerase / enoyl-CoA isomerase: Dd703_3747.
Step 28: Acetoacetyl-CoA <=> Acetyl-CoA. 2 Acetyl-CoA <=> CoA + Acetoacetyl-CoA (R00238, EC 2.3.1.16, 2.3.1.9). Catalysed by acetyl-CoA C-acetyltransferase: Dd703_1373, Dd703_1378; acetyl-CoA acyltransferase: Dd703_2598, Dd703_3748.

Tetrahydrofolate biosynthesis, GTP => THF (module M00126, complete in this genome):
Step 1: GTP <=> Formamidopyrimidine nucleoside triphosphate. GTP + H2O <=> Formamidopyrimidine nucleoside triphosphate (R00428, EC 3.5.4.16). Catalysed by GTP cyclohydrolase IA: Dd703_2306.
Step 2: Formamidopyrimidine nucleoside triphosphate <=> 2,5-Diaminopyrimidine nucleoside triphosphate. Formamidopyrimidine nucleoside triphosphate + H2O <=> 2,5-Diaminopyrimidine nucleoside triphosphate + Formate (R05046, EC 3.5.4.16). Catalysed by GTP cyclohydrolase IA: Dd703_2306.
Step 3: 2,5-Diaminopyrimidine nucleoside triphosphate <=> 2,5-Diamino-6-(5'-triphosphoryl-3',4'-trihydroxy-2'-oxopentyl)-amino-4-oxopyrimidine (R05048, EC 3.5.4.16). Catalysed by GTP cyclohydrolase IA: Dd703_2306.
Step 4: 2,5-Diamino-6-(5'-triphosphoryl-3',4'-trihydroxy-2'-oxopentyl)-amino-4-oxopyrimidine <=> 7,8-Dihydroneopterin 3'-triphosphate. 7,8-Dihydroneopterin 3'-triphosphate + H2O <=> 2,5-Diamino-6-(5'-triphosphoryl-3',4'-trihydroxy-2'-oxopentyl)-amino-4-oxopyrimidine (R04639, EC 3.5.4.16). Catalysed by GTP cyclohydrolase IA: Dd703_2306.
Step 5: 7,8-Dihydroneopterin 3'-triphosphate <=> Dihydroneopterin phosphate. 7,8-Dihydroneopterin 3'-triphosphate + H2O <=> Dihydroneopterin phosphate + Diphosphate (R04638, EC 3.6.1.67). Catalysed by dihydroneopterin triphosphate diphosphatase: Dd703_0969, Dd703_2159.
Step 6: Dihydroneopterin phosphate <=> 7,8-Dihydroneopterin. Reaction R04621. No gene is listed for this step.
- Alternative to steps 5-6: 7,8-Dihydroneopterin 3'-triphosphate <=> 7,8-Dihydroneopterin. 7,8-Dihydroneopterin 3'-triphosphate + 3 H2O <=> 7,8-Dihydroneopterin + 3 Orthophosphate (R04620, EC 3.1.3.1). Catalysed by alkaline phosphatase: Dd703_3809.
Step 7: 7,8-Dihydroneopterin <=> 6-(Hydroxymethyl)-7,8-dihydropterin. 7,8-Dihydroneopterin <=> Glycolaldehyde + 6-(Hydroxymethyl)-7,8-dihydropterin (R03504, EC 4.1.2.25). Catalysed by 7,8-dihydroneopterin aldolase/epimerase/oxygenase: Dd703_0828.
Step 8: 6-(Hydroxymethyl)-7,8-dihydropterin <=> 6-Hydroxymethyl-7,8-dihydropterin diphosphate. ATP + 6-(Hydroxymethyl)-7,8-dihydropterin <=> AMP + 6-Hydroxymethyl-7,8-dihydropterin diphosphate (R03503, EC 2.7.6.3). Catalysed by 2-amino-4-hydroxy-6-hydroxymethyldihydropteridine diphosphokinase: Dd703_2822.
Step 9: From the product of step 7: 6-(Hydroxymethyl)-7,8-dihydropterin <=> Dihydropteroate. 6-(Hydroxymethyl)-7,8-dihydropterin + 4-Aminobenzoate <=> Dihydropteroate + H2O (R03066, EC 2.5.1.15). Catalysed by dihydropteroate synthase: Dd703_3351.
Step 10: From the product of step 8: 6-Hydroxymethyl-7,8-dihydropterin diphosphate <=> Dihydropteroate. 6-Hydroxymethyl-7,8-dihydropterin diphosphate + 4-Aminobenzoate <=> Diphosphate + Dihydropteroate (R03067, EC 2.5.1.15). Catalysed by dihydropteroate synthase: Dd703_3351.
Step 11: Dihydropteroate <=> Dihydrofolate. ATP + Dihydropteroate + L-Glutamate <=> ADP + Orthophosphate + Dihydrofolate (R02237, EC 6.3.2.12, 6.3.2.17). Catalysed by dihydrofolate synthase / folylpolyglutamate synthase: Dd703_2573.
Step 12: Dihydrofolate <=> Tetrahydrofolate. Tetrahydrofolate + NAD+ <=> Dihydrofolate + NADH + H+ (R00936, EC 1.5.1.3). Catalysed by dihydrofolate reductase: Dd703_0599. Alternatively: Tetrahydrofolate + NADP+ <=> Dihydrofolate + NADPH + H+ (R00939, EC 1.5.1.3). Catalysed by dihydrofolate reductase: Dd703_0599.

Citrate cycle (TCA cycle, Krebs cycle) (module M00009, complete in this genome):
Step 1: Acetyl-CoA + Oxaloacetate <=> Citrate. Citrate + CoA <=> Acetyl-CoA + H2O + Oxaloacetate (R00351, EC 2.3.3.1). Catalysed by citrate synthase: Dd703_1139.
Step 2: Citrate <=> Isocitrate. Citrate <=> cis-Aconitate + H2O (R01325, EC 4.2.1.3). Catalysed by aconitate hydratase 2 / 2-methylisocitrate dehydratase: Dd703_0682; aconitate hydratase A / 2-methylisocitrate dehydratase: Dd703_1697. Then: Isocitrate <=> cis-Aconitate + H2O (R01900, EC 4.2.1.3). Catalysed by aconitate hydratase 2 / 2-methylisocitrate dehydratase: Dd703_0682; aconitate hydratase A / 2-methylisocitrate dehydratase: Dd703_1697. Alternatively: Citrate <=> Isocitrate (R01324, EC 4.2.1.3). Catalysed by aconitate hydratase 2 / 2-methylisocitrate dehydratase: Dd703_0682; aconitate hydratase A / 2-methylisocitrate dehydratase: Dd703_1697.
Step 3: Isocitrate <=> 2-Oxoglutarate. Isocitrate + NADP+ <=> Oxalosuccinate + NADPH + H+ (R01899, EC 1.1.1.42). Catalysed by isocitrate dehydrogenase: Dd703_2060. Then: Oxalosuccinate <=> 2-Oxoglutarate + CO2 (R00268, EC 1.1.1.42). Catalysed by isocitrate dehydrogenase: Dd703_2060. Alternatively: Isocitrate + NADP+ <=> 2-Oxoglutarate + CO2 + NADPH + H+ (R00267, EC 1.1.1.42). Catalysed by isocitrate dehydrogenase: Dd703_2060.
Step 4: 2-Oxoglutarate + Enzyme N6-(lipoyl)lysine => [Dihydrolipoyllysine-residue succinyltransferase] S-succinyldihydrolipoyllysine. 2-Oxoglutarate + Thiamin diphosphate <=> 3-Carboxy-1-hydroxypropyl-ThPP + CO2 (R00621, EC 1.2.4.2). Catalysed by 2-oxoglutarate dehydrogenase E1 component: Dd703_1144. Then: 3-Carboxy-1-hydroxypropyl-ThPP + Enzyme N6-(lipoyl)lysine <=> [Dihydrolipoyllysine-residue succinyltransferase] S-succinyldihydrolipoyllysine + Thiamin diphosphate (R03316, EC 1.2.4.2). Catalysed by 2-oxoglutarate dehydrogenase E1 component: Dd703_1144. Alternatively: 2-Oxoglutarate + Enzyme N6-(lipoyl)lysine <=> [Dihydrolipoyllysine-residue succinyltransferase] S-succinyldihydrolipoyllysine + CO2 (R01700, EC 1.2.4.2). Catalysed by 2-oxoglutarate dehydrogenase E1 component: Dd703_1144.
Step 5: [Dihydrolipoyllysine-residue succinyltransferase] S-succinyldihydrolipoyllysine => Succinyl-CoA + Enzyme N6-(dihydrolipoyl)lysine. Succinyl-CoA + Enzyme N6-(dihydrolipoyl)lysine <=> CoA + [Dihydrolipoyllysine-residue succinyltransferase] S-succinyldihydrolipoyllysine (R02570, EC 2.3.1.61). Catalysed by 2-oxoglutarate dehydrogenase E2 component (dihydrolipoamide succinyltransferase): Dd703_1145.
Step 6: Enzyme N6-(dihydrolipoyl)lysine <=> Enzyme N6-(lipoyl)lysine. Enzyme N6-(dihydrolipoyl)lysine + NAD+ <=> Enzyme N6-(lipoyl)lysine + NADH + H+ (R07618, EC 1.8.1.4). Catalysed by dihydrolipoyl dehydrogenase: Dd703_0676.
Step 7: Succinyl-CoA <=> Succinate. ATP + Succinate + CoA <=> ADP + Orthophosphate + Succinyl-CoA (R00405, EC 6.2.1.5). Catalysed by succinyl-CoA synthetase alpha subunit: Dd703_1147; succinyl-CoA synthetase beta subunit: Dd703_1146.
Step 8: Succinate <=> Fumarate. Quinone + Succinate <=> Hydroquinone + Fumarate (R02164, EC 1.3.5.1). Catalysed by succinate dehydrogenase flavoprotein subunit: Dd703_1142; succinate dehydrogenase iron-sulfur subunit: Dd703_1143; succinate dehydrogenase cytochrome b subunit: Dd703_1140; succinate dehydrogenase membrane anchor subunit: Dd703_1141; succinate dehydrogenase flavoprotein subunit: Dd703_0471; succinate dehydrogenase iron-sulfur subunit: Dd703_0470; succinate dehydrogenase subunit D: subunit.
Step 9: Fumarate <=> (S)-Malate. (S)-Malate <=> Fumarate + H2O (R01082, EC 4.2.1.2). Catalysed by fumarate hydratase, class I: Dd703_3184; fumarate hydratase, class II: Dd703_1901.
Step 10: (S)-Malate <=> Oxaloacetate. (S)-Malate + NAD+ <=> Oxaloacetate + NADH + H+ (R00342, EC 1.1.1.37). Catalysed by malate dehydrogenase: Dd703_3365. Alternatively: (S)-Malate + Quinone <=> Oxaloacetate + Hydroquinone (R00361, EC 1.1.5.4). Catalysed by malate dehydrogenase (quinone): Dd703_2601.

De novo purine biosynthesis, PRPP + glutamine => IMP (module M00048, complete in this genome):
Step 1: 5-Phospho-alpha-D-ribose 1-diphosphate + L-Glutamine <=> 5-Phosphoribosylamine. 5-Phosphoribosylamine + Diphosphate + L-Glutamate <=> L-Glutamine + 5-Phospho-alpha-D-ribose 1-diphosphate + H2O (R01072, EC 2.4.2.14). Catalysed by amidophosphoribosyltransferase: Dd703_2570.
Step 2: 5-Phosphoribosylamine <=> 5'-Phosphoribosylglycinamide. ATP + 5-Phosphoribosylamine + Glycine <=> ADP + Orthophosphate + 5'-Phosphoribosylglycinamide (R04144, EC 6.3.4.13). Catalysed by phosphoribosylamine---glycine ligase: Dd703_3708.
Step 3: 5'-Phosphoribosylglycinamide <=> 5'-Phosphoribosyl-N-formylglycinamide. 10-Formyltetrahydrofolate + 5'-Phosphoribosylglycinamide <=> Tetrahydrofolate + 5'-Phosphoribosyl-N-formylglycinamide (R04325, EC 2.1.2.2). Catalysed by phosphoribosylglycinamide formyltransferase 1: Dd703_1063. Alternatively: Formate + ATP + 5'-Phosphoribosylglycinamide <=> ADP + Orthophosphate + 5'-Phosphoribosyl-N-formylglycinamide (R06974, EC 6.3.1.21). Catalysed by phosphoribosylglycinamide formyltransferase 2: Dd703_2130.
Step 4: 5'-Phosphoribosyl-N-formylglycinamide <=> 2-(Formamido)-N1-(5'-phosphoribosyl)acetamidine. ATP + 5'-Phosphoribosyl-N-formylglycinamide + L-Glutamine + H2O <=> ADP + Orthophosphate + 2-(Formamido)-N1-(5'-phosphoribosyl)acetamidine + L-Glutamate (R04463, EC 6.3.5.3). Catalysed by phosphoribosylformylglycinamidine synthase: Dd703_2771.
Step 5: 2-(Formamido)-N1-(5'-phosphoribosyl)acetamidine <=> Aminoimidazole ribotide. ATP + 2-(Formamido)-N1-(5'-phosphoribosyl)acetamidine <=> ADP + Orthophosphate + Aminoimidazole ribotide (R04208, EC 6.3.3.1). Catalysed by phosphoribosylformylglycinamidine cyclo-ligase: Dd703_1064.
Step 6: Aminoimidazole ribotide <=> 5-Carboxyamino-1-(5-phospho-D-ribosyl)imidazole. ATP + Aminoimidazole ribotide + HCO3- <=> ADP + Orthophosphate + 5-Carboxyamino-1-(5-phospho-D-ribosyl)imidazole (R07404, EC 6.3.4.18). Catalysed by 5-(carboxyamino)imidazole ribonucleotide synthase: Dd703_2665.
Step 7: 5-Carboxyamino-1-(5-phospho-D-ribosyl)imidazole <=> 1-(5-Phospho-D-ribosyl)-5-amino-4-imidazolecarboxylate (R07405, EC 5.4.99.18). Catalysed by 5-(carboxyamino)imidazole ribonucleotide mutase: Dd703_2664.
Step 8: 1-(5-Phospho-D-ribosyl)-5-amino-4-imidazolecarboxylate <=> 1-(5'-Phosphoribosyl)-5-amino-4-(N-succinocarboxamide)-imidazole. ATP + 1-(5-Phospho-D-ribosyl)-5-amino-4-imidazolecarboxylate + L-Aspartate <=> ADP + Orthophosphate + 1-(5'-Phosphoribosyl)-5-amino-4-(N-succinocarboxamide)-imidazole (R04591, EC 6.3.2.6). Catalysed by phosphoribosylaminoimidazole-succinocarboxamide synthase: Dd703_1074.
